# Sulfur cycle - Chlamydia trachomatis F/SWFPminus
KEGG pathway ctfw01320
Organism: Chlamydia trachomatis F/SWFPminus (Prokaryotes > Bacteria > Chlamydiota > Chlamydia)
Genes are placed on KEGG's reference pathway by orthology. The organism may not use every step.
Class: Pathway map

Sulfur is one of the six most common chemical elements CHNOPS that constitute living organisms. This map shows a biogeochemical cycle of sulfur compounds and how different microorganisms are responsible for chemical transformations under different environments including atmospheric, hydrospheric and lithospheric environments. Details of chemical reactions and responsible enzymes are shown in map00920 for Sulfur metabolism. Here chemical transformations are represented by KEGG modules, including sulfur reduction from elemental sulfur to hydrogen sulfide by sulfur-reducing bacteria and archaea, sulfide oxidation from hydrogen sulfide to elemental sulfur by sulfur-oxidizing phototrophs, sulfur oxidataion from thiosulfate to sulfate by sulfur-oxidizing chemotrophs, dissimilatory sulfate reduction by sulfate-reducing bacteria and archaea, and assimilatory sulfate reduction by both prokaryotes and eukaryotes excluding animals.

Reactions:
Sulfite => Hydrogen sulfide. Hydrogen sulfide + 3 NADP+ + 3 H2O <=> Sulfite + 3 NADPH + 3 H+ (R00858, EC 1.8.1.2). Catalysed by sulfite reductase (NADPH) flavoprotein alpha-component: SWFP_4691.
